2585118.3 (emmamglass/ProbioticsAndWomensHealth): Selenocompound metabolism
Organism: Alistipes communis
6 reactions and 17 genes.
The model file names no subsystems; reactions are grouped by the subsystem or pathway that their identifiers have in BiGG, VMH, KEGG or MetaCyc, so a group may be only a fragment of its pathway.
Gene identifiers with a prefix, such as tsm:ASU32_13775, appear to be sequence matches in KEGG and can belong to other species.

- Selenite + 3 NADPH + 4 H+ <=> Selenide + 3 H2O + 3 NADP in the cytosol. Hydrogen selenide:NADP+ oxidoreductase (EC 1.8.1.-, 1.8.1.9), encoded by tsm:ASU32_13775 or tfa:BW733_11380 or mfj:MFLOJ_11190 or mgi:Mflv_0987 or acou:A5CBH24_15410 or myv:G155_14230.
- Methylselenic acid + 2 NADPH + 3 H+ <=> Methaneselenol + 2 H2O + 2 NADP in the cytosol. methaneselenol:NADP+ oxidoreductase (EC 1.8.1.9), encoded by tsm:ASU32_13775 or tfa:BW733_11380 or mfj:MFLOJ_11190 or mgi:Mflv_0987 or acou:A5CBH24_15410 or myv:G155_14230.
- Selenomethionine + H2O <=> Methaneselenol + NH3 + 2-Oxobutyrate in the cytosol. Selenomethionine methanethiol-lyase (deaminating) (EC 4.4.1.1, 4.4.1.11), encoded by cbi:CLJ_B0032.
- Selenate + ATP <=> PPi + Adenylylselenate in the cytosol. ATP:selenate adenylyltransferase (EC 2.7.7.4), encoded by brk:CWS35_01960 or aeh:Mlg_1260 or rpc:RPC_4017 or rpa:RPA0753 or neu:NE0857 or cad:Curi_c25190 or bbt:BBta_6984.
- Selenocystathionine + H2O <=> Selenohomocysteine + NH3 + Pyruvate in the cytosol. Selenocystathionine L-homocysteine-lyase (deaminating) (EC 4.4.1.8), encoded by acou:A5CBH24_03060.
- 5-Methyltetrahydropteroyltri-L-glutamate + Selenohomocysteine <=> Tetrahydropteroyltri-L-glutamate + Selenomethionine in the cytosol. 5-methyltetrahydropteroyltri-L-glutamate:L-selenohomocysteine Se-methyltransferase (EC 2.1.1.13, 2.1.1.14), encoded by acou:A5CBH24_05470 or daa:AKL17_2636.